De Novo Triacylglycerol Biosynthesis TG(22:0/i-14:0/i-16:0) (SMP0036558, PW037460)

Organism: Homo sapiens
Category: Metabolic

Reactions:
1. NADH + Dihydroxyacetone phosphate + Hydrogen Ion => NAD + Glycerol 3-phosphate; enzyme: Glycerol-3-phosphate dehydrogenase [NAD(+)], cytoplasmic (GPD1)
2. Docosanoyl-CoA + Glycerol 3-phosphate => Coenzyme A + LPA(22:0/0:0); enzyme: Glycerol-3-phosphate acyltransferase 1, mitochondrial (GPAM)
3. Isotetradecanoyl-CoA + LPA(22:0/0:0) => Coenzyme A + PA(22:0/i-14:0); enzyme: 1-acyl-sn-glycerol-3-phosphate acyltransferase alpha (AGPAT1)
4. Water + PA(22:0/i-14:0) => DG(22:0/i-14:0/0:0) + Phosphate; enzyme: Phosphatidate phosphatase LPIN1 (LPIN1)
5. Isohexadecanoyl-CoA + DG(22:0/i-14:0/0:0) => Coenzyme A + TG(22:0/i-14:0/i-16:0); enzyme: Diacylglycerol O-acyltransferase 1 (DGAT1)

Linked pathways:
Glycolysis via Dihydroxyacetone phosphate

Proteins:
Glycerol-3-phosphate acyltransferase 1, mitochondrial (GPAM, Q9HCL2); Glycerol-3-phosphate dehydrogenase [NAD(+)], cytoplasmic (GPD1, P21695); 1-acyl-sn-glycerol-3-phosphate acyltransferase alpha (AGPAT1, Q99943); Diacylglycerol O-acyltransferase 1 (DGAT1, O75907); Phosphatidate phosphatase LPIN1 (LPIN1, Q14693)

Metabolites:
Coenzyme A; DG(22:0/i-14:0/0:0); Dihydroxyacetone phosphate; Docosanoyl-CoA; Glycerol 3-phosphate; Hydrogen Ion; Isohexadecanoyl-CoA; Isotetradecanoyl-CoA; LPA(22:0/0:0); NAD; NADH; PA(22:0/i-14:0); Phosphate; TG(22:0/i-14:0/i-16:0); Water

Description:
A triglyceride (TG, triacylglycerol, TAG, or triacylglyceride) is an ester derived from glycerol and three fatty acids. Triglycerides are the main constituents of body fat in humans and other animals, as well as vegetable fat. They are also present in the blood to enable the bidirectional transference of adipose fat and blood glucose from the liver, and are a major component of human skin oils. (Wikipedia) De novo biosynthesis of triglycerides is also known as the phosphatidic acid pathway, and it is mainly associated with the liver and adipose tissue. All membrane-localized enzymes are coloured dark green in the image. First, dihydroxyacetone phosphate (or glycerone phosphate) from glycolysis is used by the cytosolic enzyme glycerol-3-phosphate dehydrogenase [NAD(+)] to synthesize sn-glycerol 3-phosphate. Second, the mitochondrial outer membrane enzyme glycerol-3-phosphate acyltransferase esterifies an acyl-group to the sn-1 position of sn-glycerol 3-phosphate to form 1-acyl-sn-glycerol 3-phosphate (lysophosphatidic acid or LPA). The next three steps are localized to the endoplasmic reticulum membrane. The enzyme 1-acyl-sn-glycerol-3-phosphate acyltransferase converts LPA into phosphatidic acid (1,2-diacyl-sn-glycerol 3-phosphate) by esterifying an acyl-group to the sn-2 position of the glycerol backbone. Next, magnesium-dependent phosphatidate phosphatase catalyzes the conversion of phosphatidic acid into diacylglycerol. Last, the enzyme diacylglycerol O-acyltransferase synthesizes triacylglycerol from diacylglycerol and a fatty acyl-CoA.

References:
PMID 18238778, PMID 21873652, PMID 16214399, PMID 8944226, PMID 24549054, PMID 7772607, PMID 14702039, PMID 17974005